FATTY ACID OXIDATION in an organism or community that the file does not name (part 2 of 2)
Subsystem of iCHO_K1_published (KontoravdiLab/Bilevel-strain-design), a genome-scale metabolic model of an organism or community that the file does not name. It holds 263 reactions and 47 genes.

- Linoelaidyl carnitine; trans, trans-9,12-octadecadienoyl carnitin [cytosol] -> Linoelaidyl carnitine; trans, trans-9,12-octadecadienoyl carnitin [mitochondria]. transport into the mitochondria (carnitine), encoded by 100765000.
- CoA + Linoelaidyl carnitine; trans, trans-9,12-octadecadienoyl carnitin -> L-Carnitine + linoelaidyl coenzyme A; trans-9,trans-12-Linoleic CoA in the mitochondria. carnitine transferase, encoded by 100766757.
- CoA + FAD + H2O + linoelaidyl coenzyme A; trans-9,trans-12-Linoleic CoA + NAD(1-) -> Acetyl-CoA + C16:2 fatty acyl-coa, derived from C18:2 + FADH2 + H+ + NADH(2-) in the mitochondria. Beta oxidation of fatty acid, encoded by (100763159 or 100759026 or 103158536 or 100770943) and 100757947 and 100758239.
- C16:2 fatty acyl-coa, derived from C18:2 + CoA + FAD + H2O + NAD(1-) -> Acetyl-CoA + C14:2 fatty acyl-coa, derived from C18:2 + FADH2 + H+ + NADH(2-) in the mitochondria. Beta oxidation of fatty acid, encoded by (100763159 or 100759026 or 103158536 or 100770943) and 100757947 and 100758239.
- C14:2 fatty acyl-coa, derived from C18:2 + CoA + FAD + H2O + NAD(1-) -> Acetyl-CoA + C12:2 fatty acyl-coa, derived from C18:2 + FADH2 + H+ + NADH(2-) in the mitochondria. Beta oxidation of fatty acid, encoded by (100763159 or 100759026 or 103158536 or 100770943) and 100757947 and 100758239.
- C12:2 fatty acyl-coa, derived from C18:2 + CoA + H2O + NAD(1-) -> Acetyl-CoA + C10:1 fatty acyl-coa, derived from C18:2 + H+ + NADH(2-) in the mitochondria. Beta oxidation of fatty acid, encoded by (100774222 or 100773350 or 100763456) and 100757947 and 100758239.
- L-Carnitine + Timnodonyl-CoA; cis-eicosa-5,8,11,14,17-pentaenoyl CoA <-> CoA + Timnodonyl carnitine; cis-Icosa-5,8,11,14,17-pentaenoyl carnitine in the cytosol. carnitine O-palmitoyltransferase, encoded by 100770034 or 100762166 or 100767138.
- Timnodonyl carnitine; cis-Icosa-5,8,11,14,17-pentaenoyl carnitine [cytosol] -> Timnodonyl carnitine; cis-Icosa-5,8,11,14,17-pentaenoyl carnitine [mitochondria]. transport into the mitochondria (carnitine), encoded by 100765000.
- CoA + Timnodonyl carnitine; cis-Icosa-5,8,11,14,17-pentaenoyl carnitine -> L-Carnitine + Timnodonyl-CoA; cis-eicosa-5,8,11,14,17-pentaenoyl CoA in the mitochondria. carnitine transferase, encoded by 100766757.
- L-Carnitine + Tetradecanoyl-CoA (n-C14:0CoA) <-> CoA + tetradecanoyl carnitine in the cytosol. carnitine O-palmitoyltransferase, encoded by 100762166 or 100767138 or 100770034.
- tetradecanoyl carnitine [cytosol] -> tetradecanoyl carnitine [mitochondria]. transport into the mitochondria (carnitine), encoded by 100765000.
- CoA + tetradecanoyl carnitine -> L-Carnitine + Tetradecanoyl-CoA (n-C14:0CoA) in the mitochondria. carnitine transferase, encoded by 100766757.
- L-Carnitine + 9-octadecenoyl-CoA; cis-9-Octadecenoyl-CoA <-> CoA + octadecenoyl carnitine (hypothetical, position of double bond unknown) in the cytosol. transport of Octadecenoyl-CoA into mitochondrial matrix, encoded by 100767138 or 100770034 or 100762166.
- octadecenoyl carnitine (hypothetical, position of double bond unknown) [cytosol] -> octadecenoyl carnitine (hypothetical, position of double bond unknown) [mitochondria]. C181 transport into the mitochondria, encoded by 100765000.
- CoA + octadecenoyl carnitine (hypothetical, position of double bond unknown) -> L-Carnitine + 9-octadecenoyl-CoA; cis-9-Octadecenoyl-CoA in the mitochondria. transport of Octadecenoyl-CoA into mitochondrial matrix, encoded by 100766757.
- CoA + FAD + H2O + NAD(1-) + 9-octadecenoyl-CoA; cis-9-Octadecenoyl-CoA -> Acetyl-CoA + C16:1 fatty acyl-coa, derived from C18:1 + FADH2 + H+ + NADH(2-) in the mitochondria. Beta oxidation fatty acid, encoded by (100763159 or 100759026 or 103158536 or 100770943) and 100757947 and 100758239.
- C16:1 fatty acyl-coa, derived from C18:1 + CoA + FAD + H2O + NAD(1-) -> Acetyl-CoA + C14:1 fatty acyl-coa, derived from C18:1 + FADH2 + H+ + NADH(2-) in the mitochondria. Beta oxidation fatty acid, encoded by (100763159 or 100759026 or 103158536 or 100770943) and 100757947 and 100758239.
- C14:1 fatty acyl-coa, derived from C18:1 + CoA + FAD + H2O + NAD(1-) -> Acetyl-CoA + C12:1 fatty acyl-coa, derived from C18:1 + FADH2 + H+ + NADH(2-) in the mitochondria. Beta oxidation fatty acid, encoded by (100763159 or 100759026 or 103158536 or 100770943) and 100757947 and 100758239.
- C12:1 fatty acyl-coa, derived from C18:1 + CoA + H2O + NAD(1-) -> Acetyl-CoA + Decanoyl-CoA (n-C10:0CoA) + H+ + NADH(2-) in the mitochondria. Beta oxidation fatty acid, encoded by (100774222 or 100773350 or 100763456) and 100757947 and 100758239.
- R total Coenzyme A + L-Carnitine <-> R total carnitine + CoA in the cytosol. carnitine fatty-acyl transferase, encoded by 100770034 or 100767138 or 100762166.
- R total carnitine [cytosol] -> R total carnitine [mitochondria]. R group transport into the mitochondria, encoded by 100765000.
- R total carnitine + CoA -> R total Coenzyme A + L-Carnitine in the mitochondria. R group transport into the mitochondria, encoded by 100766757.
- L-Carnitine + 4,8 dimethylnonanoyl-CoA <-> CoA + 4,8-dimethylnonanoyl carnitine in the cytosol. DMNONCOACRNCPT1, no gene assigned.
- L-Carnitine + Malonyl-CoA <-> Malonyl-Carnitin + CoA in the cytosol. Palmitoyl-CoA:L-carnitine O-palmitoyltransferase Fatty acid metabolism EC:2.3.1.21, no gene assigned.
- H+ + Malonyl-CoA + stearidonoyl-CoA -> 3-keto-eicosa-8,11,14,17-all-cis-tetraenoyl-CoA + CO2 + CoA in the cytosol. RE3110, no gene assigned.
- 3-keto-eicosa-8,11,14,17-all-cis-tetraenoyl-CoA + H+ + NADPH(-4) <-> 3(S)-hydroxy-all-cis-8,11,14,17-eicosatetraenoyl-CoA + NADP(-3) in the cytosol. RE3112, no gene assigned.
- 3(S)-hydroxy-all-cis-8,11,14,17-eicosatetraenoyl-CoA <-> eicosa-2E,8Z,11Z,14Z,17Z-pentaenoyl-CoA + H2O in the cytosol. RE3113, no gene assigned.
- eicosa-2E,8Z,11Z,14Z,17Z-pentaenoyl-CoA + H+ + NADPH(-4) <-> Eicosatetranoyl-coA; (8Z,11Z,14Z,17Z)-eicosatetraenoyl-CoA + NADP(-3) in the cytosol. RE3106, no gene assigned.
- 2-trans-7,10,13,16,19-all-cis-docosahexaenoyl-CoA + H+ + NADPH(-4) <-> clupanodonyl CoA; all-cis-7,10,13,16,19-docosapentaenoyl-CoA + NADP(-3) in the cytosol. RE3119, no gene assigned.
- 3-oxo-docosa-7,10,13,16,19-all-cis-pentaenoyl-CoA + H+ + NADPH(-4) <-> 3(S)-hydroxy-docosa-7,10,13,16,19-all-cis-pentaenoyl-CoA + NADP(-3) in the cytosol. RE3121, no gene assigned.
- 3(S)-hydroxy-docosa-7,10,13,16,19-all-cis-pentaenoyl-CoA <-> 2-trans-7,10,13,16,19-all-cis-docosahexaenoyl-CoA + H2O in the cytosol. RE3122, no gene assigned.
- H2O + Palmitoyl-ACP (n-C16:0ACP) -> acyl carrier protein + H+ + Hexadecanoate (n-C16:0) in the cytosol. fatty-acyl-ACP hydrolase, encoded by 100689207.
- ATP(4-) + CoA + Hexadecanoate (n-C16:0) -> AMP(2-) + Palmitoyl-CoA (n-C16:0CoA) + Diphosphate(3-) in the cytosol. C160 fatty acid activation, encoded by 100751492 or 100752583 or 100760496 or 100773264 or 100762894 or 100774950 or 100754190 or 100752129 or 100765865 or 100754767.
- H2O + Octadecanoyl-ACP (n-C18:0ACP) -> acyl carrier protein + H+ + octadecanoate (n-C18:0) in the cytosol. fatty-acyl-ACP hydrolase (EC 3.1.2.14), encoded by 100689207.
- ATP(4-) + CoA + octadecanoate (n-C18:0) -> AMP(2-) + Diphosphate(3-) + Stearoyl-CoA (n-C18:0CoA) in the cytosol. C180 fatty acid activation, encoded by 100751492 or 100752583 or 100760496 or 100773264 or 100762894 or 100754767.
- ATP(4-) + CoA + pentadecanoate -> AMP(2-) + Diphosphate(3-) + pentadecanoyl Coenzyme A in the cytosol. fatty-acid--CoA ligase, encoded by 100751492 or 100752583 or 100760496 or 100773264 or 100762894.
- ATP(4-) + CoA + margarate -> AMP(2-) + heptadecanoyl coa + Diphosphate(3-) in the cytosol. fatty-acid--CoA ligase, encoded by 100751492 or 100752583 or 100760496 or 100773264 or 100762894.
- ATP(4-) + CoA + trans-vaccenate -> AMP(2-) + Diphosphate(3-) + 11-octadecenoylcoa in the cytosol. fatty-acid--CoA ligase, encoded by 100751492 or 100752583 or 100760496 or 100773264 or 100762894 or 100754767 or 100774950 or 100752129 or 100774029.
- ATP(4-) + CoA + elaidate -> AMP(2-) + trans-2-octadecenoyl-CoA(4-) + Diphosphate(3-) in the cytosol. fatty-acid--CoA ligase, encoded by 100751492 or 100752583 or 100760496 or 100773264 or 100762894 or 100754767 or 100774950 or 100752129 or 100774029.
- ATP(4-) + CoA + octadecenoate (n-C18:1); cis-9-Octadecenoate -> AMP(2-) + 9-octadecenoyl-CoA; cis-9-Octadecenoyl-CoA + Diphosphate(3-) in the cytosol. C181 fatty acid activation, encoded by 100751492 or 100752583 or 100760496 or 100773264 or 100762894 or 100754767 or 100774950 or 100752129 or 100774029.
- ATP(4-) + CoA + linoleate -> AMP(2-) + linoleic coenzyme A; 9-cis,12-cis-Linoleic CoA + Diphosphate(3-) in the cytosol. fatty-acid--CoA ligase (EC 6.2.1.3), encoded by 100751492 or 100752583 or 100760496 or 100773264 or 100762894 or 100754767.
- ATP(4-) + CoA + linoelaidic acid (all trans C18:2) -> AMP(2-) + linoelaidyl coenzyme A; trans-9,trans-12-Linoleic CoA + Diphosphate(3-) in the cytosol. fatty-acid--CoA ligase, encoded by 100751492 or 100752583 or 100760496 or 100773264 or 100762894 or 100754767.
- ATP(4-) + CoA + gamma-linolenate -> AMP(2-) + Gamma-linolenoyl-CoA(4-); (6Z,9Z,12Z)-Octadecatrienoyl CoA + Diphosphate(3-) in the cytosol. fatty-acid--CoA ligase, encoded by 100751492 or 100752583 or 100760496 or 100773264 or 100762894 or 100754767.
- ATP(4-) + CoA + alpha-linolenate -> AMP(2-) + Alpha-Linolenoyl-CoA; (9Z,12Z,15Z)-9,12,15-Octadecatrienoyl CoA + Diphosphate(3-) in the cytosol. fatty-acid--CoA ligase (EC 6.2.1.3), encoded by 100751492 or 100752583 or 100760496 or 100773264 or 100762894 or 100754767.
- arachidate + ATP(4-) + CoA -> AMP(2-) + arachidyl coenzyme A + Diphosphate(3-) in the cytosol. fatty-acid--CoA ligase, encoded by 100751492 or 100752583 or 100760496 or 100773264 or 100762894.
- ATP(4-) + CoA + all-cis-icosa-8,11,14-trienoate -> AMP(2-) + dihomo-gamma-linolenyl coenzyme A + Diphosphate(3-) in the cytosol. fatty-acid--CoA ligase, encoded by 100751492 or 100752583 or 100760496 or 100773264 or 100762894.
- arachidonate + ATP(4-) + CoA -> AMP(2-) + Arachidonoyl-CoA(4-); all-cis-5,8,11,14-eicosatetraenoyl-CoA + Diphosphate(3-) in the cytosol. fatty-acid--CoA ligase (EC 6.2.1.15), encoded by 100751492 or 100752583 or 100760496 or 100773264 or 100762894 or 100754767 or 100774029.
- ATP(4-) + CoA + eicosatetranoic acid -> AMP(2-) + Eicosatetranoyl-coA; (8Z,11Z,14Z,17Z)-eicosatetraenoyl-CoA + Diphosphate(3-) in the cytosol. fatty-acid--CoA ligase, encoded by 100751492 or 100752583 or 100760496 or 100773264 or 100762894 or 100754767 or 100774029.
- ATP(4-) + CoA + timnodonic acid C20:5, n-3 -> AMP(2-) + Diphosphate(3-) + Timnodonyl-CoA; cis-eicosa-5,8,11,14,17-pentaenoyl CoA in the cytosol. fatty-acid--CoA ligase, encoded by 100751492 or 100752583 or 100760496 or 100762894 or 100754767.
- H+ + Malonyl-CoA + Timnodonyl-CoA; cis-eicosa-5,8,11,14,17-pentaenoyl CoA -> 3-oxo-docosa-7,10,13,16,19-all-cis-pentaenoyl-CoA + CO2 + CoA in the cytosol. RE3120, no gene assigned.
- adrenic acid; 7Z,10Z,13Z,16Z-docosatetraenoic acid + ATP(4-) + CoA -> adrenyl CoA; 7Z,10Z,13Z,16Z-docosatetraenoyl CoA + AMP(2-) + Diphosphate(3-) in the cytosol. fatty-acid--CoA ligase, encoded by 100774950 or 100754190 or 100752129 or 100765865 or 100765567 or 100774029.
- ATP(4-) + CoA + docosa-4,7,10,13,16-pentaenoic acid -> AMP(2-) + docosa-4,7,10,13,16-pentaenoyl coenzyme A + Diphosphate(3-) in the cytosol. fatty-acid--CoA ligase, encoded by 100774950 or 100754190 or 100752129 or 100765865 or 100765567 or 100774029.
- ATP(4-) + clupanodonic acid; all-cis-7,10,13,16,19-docosapentaenoic acid + CoA -> AMP(2-) + clupanodonyl CoA; all-cis-7,10,13,16,19-docosapentaenoyl-CoA + Diphosphate(3-) in the cytosol. fatty-acid--CoA ligase, encoded by 100774950 or 100754190 or 100752129 or 100765865 or 100765567 or 100774029.
- ATP(4-) + CoA + cervonic acid, C22:6 n-3 -> AMP(2-) + cervonyl CoA; (4Z,7Z,10Z,13Z,16Z,19Z)-docosa-4,7,10,13,16,19-hexaenoyl CoA + Diphosphate(3-) in the cytosol. fatty-acid--CoA ligase, encoded by 100751492 or 100752583 or 100760496 or 100773264 or 100762894 or 100754767.
- ATP(4-) + CoA + Lignocerate; Tetracosanoic acid -> AMP(2-) + tetracosanoyl-CoA(4-) + Diphosphate(3-) in the cytosol. fatty-acid--CoA ligase, encoded by 100751492 or 100773264 or 100762894 or 100774950 or 100754190 or 100752129 or 100765865 or 100765567 or 100774029.
- ATP(4-) + CoA + Tetracosatetraenoic acid (24:4n-6) -> AMP(2-) + Diphosphate(3-) + tetracosatetraenoyl coenzyme A in the cytosol. fatty-acid--CoA ligase, encoded by 100774950 or 100754190 or 100752129 or 100765865 or 100765567 or 100774029.
- ATP(4-) + CoA + tetracosapentaenoic acid, n-6 -> AMP(2-) + Diphosphate(3-) + tetracosapentaenoyl coenzyme A, n-6 in the cytosol. fatty-acid--CoA ligase, encoded by 100774950 or 100754190 or 100752129 or 100765865 or 100765567 or 100774029.
- ATP(4-) + CoA + tetracosapentaenoic acid, n-3 -> AMP(2-) + Diphosphate(3-) + tetracosapentaenoyl coenzyme A, n-3 in the cytosol. fatty-acid--CoA ligase, encoded by 100774950 or 100754190 or 100752129 or 100765865 or 100765567 or 100774029.
- ATP(4-) + CoA + tetracosahexaenoate, n-3 -> AMP(2-) + Diphosphate(3-) + Tetracosahexaenoyl-CoA; tetracosa-6,9,12,15,18,21-all-cis-hexaenoyl-CoA in the cytosol. fatty-acid--CoA ligase, encoded by 100774950 or 100754190 or 100752129 or 100765865 or 100765567 or 100774029.
- ATP(4-) + CoA + octanoate (n-C8:0) -> AMP(2-) + Octanoyl-CoA (n-C8:0CoA) + Diphosphate(3-) in the cytosol. fatty-acid--CoA ligase (octanoate), encoded by 100751492 or 100752583.
- cholesterol + Phosphatidylcholine -> lysophosphatidylcholine + cholesterol ester in the extracellular space. Lecithin-cholesterol acyltransferase, encoded by 100751451.
- H2O + Pristanoyl-CoA; 2,6,10,14-tetramethylpentadecanoyl-CoA -> CoA + H+ + pristanate in the peroxisome. peroxisomal acyl-CoA thioesterase, encoded by 100773433 or 100761464.
- H2O + NAD(1-) + Pristanal c <-> 2 H+ + NADH(2-) + pristanate in the peroxisome. RE3076, no gene assigned.
- Malonyl-Carnitin + CoA -> L-Carnitine + Malonyl-CoA in the mitochondria. Palmitoyl-CoA:L-carnitine O-palmitoyltransferase Fatty acid metabolism EC:2.3.1.21, encoded by 100762198 or 100766757.
- H+ + Malonyl-CoA -> Acetyl-CoA + CO2 in the mitochondria. Malonyl-CoA Decarboxylase, mitochondrial (EC 4.1.1.9), encoded by 100759191.
- CoA + H2O + NAD(1-) + nervonyl CoA; (Z)-Tetracos-15-enoyl CoA + O2 -> Acetyl-CoA + C22:1 fatty acyl-coa + Hydrogen peroxide + H+ + NADH(2-) in the peroxisome. Beta oxidation of long chain fatty acid, encoded by 100689199 and (103161104 or 100754698) and (100757558 or 100753943 or 100754813).
- Acetyl-CoA + L-Carnitine <-> O-acetylcarnitine + CoA in the peroxisome. carnitine O-acetyltransferase, reverse direction, peroxisomal (EC 2.3.1.7), encoded by 100762198.
- C22:1 fatty acyl-coa + CoA + H2O + NAD(1-) + O2 -> Acetyl-CoA + C20:1 fatty acyl-coa + Hydrogen peroxide + H+ + NADH(2-) in the peroxisome. Beta oxidation of long chain fatty acid, encoded by 100689199 and (103161104 or 100754698) and (100757558 or 100753943 or 100754813).
- C20:1 fatty acyl-coa + CoA + H2O + NAD(1-) + O2 -> Acetyl-CoA + Hydrogen peroxide + H+ + NADH(2-) + 9-octadecenoyl-CoA; cis-9-Octadecenoyl-CoA in the peroxisome. Beta oxidation of long chain fatty acid, encoded by 100689199 and (103161104 or 100754698) and (100757558 or 100753943 or 100754813).
- CoA + H2O + Gamma-linolenoyl-CoA(4-); (6Z,9Z,12Z)-Octadecatrienoyl CoA + NAD(1-) + O2 -> Acetyl-CoA + C16:3 fatty acyl-coa, derived from C18:3 + Hydrogen peroxide + H+ + NADH(2-) in the peroxisome. Beta oxidation of long chain fatty acid, encoded by 100689199 and (103161104 or 100754698) and (100757558 or 100753943 or 100754813).
- C16:3 fatty acyl-coa, derived from C18:3 + CoA + H2O + NAD(1-) + NADPH(-4) + O2 -> Acetyl-CoA + C14:2 fatty acyl-coa, derived from C18:3 + Hydrogen peroxide + NADH(2-) + NADP(-3) in the peroxisome. Beta oxidation of long chain fatty acid, encoded by 100689199 and (103161104 or 100754698) and (100757558 or 100753943 or 100754813) and 100759323.
- C14:2 fatty acyl-coa, derived from C18:3 + CoA + H2O + NAD(1-) + O2 -> Acetyl-CoA + C12:2 fatty acyl-coa, derived from C18:3 + Hydrogen peroxide + H+ + NADH(2-) in the peroxisome. Beta oxidation of long chain fatty acid, encoded by 100689199 and (103161104 or 100754698) and (100757558 or 100753943 or 100754813).
- C12:2 fatty acyl-coa, derived from C18:3 + CoA + H2O + NAD(1-) -> Acetyl-CoA + C10:1 fatty acyl-coa + H+ + NADH(2-) in the peroxisome. Beta oxidation of long chain fatty acid, encoded by (103161104 or 100754698) and (100757558 or 100753943 or 100754813).
- C10:1 fatty acyl-coa + CoA + H2O + NAD(1-) + NADPH(-4) + O2 -> Acetyl-CoA + Hydrogen peroxide + NADH(2-) + NADP(-3) + Octanoyl-CoA (n-C8:0CoA) in the peroxisome. Beta oxidation of long chain fatty acid, encoded by 100689199 and (103161104 or 100754698) and (100757558 or 100753943 or 100754813) and 100759323.
- L-Carnitine + Octanoyl-CoA (n-C8:0CoA) -> octanoyl carnitine + CoA in the peroxisome. Octanoyl-CoA:L-carnitine O-octanoyltransferase EC:2.3.1.137, no gene assigned.
- CoA + H2O + NAD(1-) + O2 + tetracosapentaenoyl coenzyme A, n-3 -> Acetyl-CoA + clupanodonyl CoA; all-cis-7,10,13,16,19-docosapentaenoyl-CoA + Hydrogen peroxide + H+ + NADH(2-) in the peroxisome. Beta oxidation of long chain fatty acid, encoded by 100689199 and (103161104 or 100754698) and (100757558 or 100753943 or 100754813).
- CoA + H2O + NAD(1-) + O2 + tetracosapentaenoyl coenzyme A, n-6 -> Acetyl-CoA + docosa-4,7,10,13,16-pentaenoyl coenzyme A + Hydrogen peroxide + H+ + NADH(2-) in the peroxisome. Beta oxidation of long chain fatty acid, encoded by 100689199 and (103161104 or 100754698) and (100757558 or 100753943 or 100754813).
- CoA + docosa-4,7,10,13,16-pentaenoyl coenzyme A + H2O + NAD(1-) + NADPH(-4) + O2 -> Acetyl-CoA + Arachidonoyl-CoA(4-); all-cis-5,8,11,14-eicosatetraenoyl-CoA + Hydrogen peroxide + NADH(2-) + NADP(-3) in the peroxisome. Beta oxidation of long chain fatty acid, encoded by 100689199 and (103161104 or 100754698) and (100757558 or 100753943 or 100754813) and 100759323.
- Arachidonoyl-CoA(4-); all-cis-5,8,11,14-eicosatetraenoyl-CoA + CoA + H2O + NAD(1-) + O2 -> Acetyl-CoA + C18:4 fatty acyl-coa + Hydrogen peroxide + H+ + NADH(2-) in the peroxisome. Beta oxidation of long chain fatty acid, encoded by 100689199 and (103161104 or 100754698) and (100757558 or 100753943 or 100754813).
- C18:4 fatty acyl-coa + CoA + H2O + NAD(1-) -> Acetyl-CoA + C16:3 fatty acyl-coa, derived from C18:3 + H+ + NADH(2-) in the peroxisome. Beta oxidation of long chain fatty acid, encoded by (103161104 or 100754698) and (100757558 or 100753943 or 100754813).
- Arachidonoyl-CoA(4-); all-cis-5,8,11,14-eicosatetraenoyl-CoA + L-Carnitine -> C20:4 carnitine + CoA in the peroxisome. Palmitoyl-CoA:L-carnitine O-palmitoyltransferase Fatty acid metabolism EC:2.3.1.21, no gene assigned.
- CoA + H2O + NAD(1-) + O2 + Tetracosahexaenoyl-CoA; tetracosa-6,9,12,15,18,21-all-cis-hexaenoyl-CoA -> Acetyl-CoA + cervonyl CoA; (4Z,7Z,10Z,13Z,16Z,19Z)-docosa-4,7,10,13,16,19-hexaenoyl CoA + Hydrogen peroxide + H+ + NADH(2-) in the peroxisome. Beta oxidation of long chain fatty acid, encoded by 100689199 and (103161104 or 100754698) and (100757558 or 100753943 or 100754813).
- cervonyl CoA; (4Z,7Z,10Z,13Z,16Z,19Z)-docosa-4,7,10,13,16,19-hexaenoyl CoA + CoA + H2O + NAD(1-) + NADPH(-4) + O2 -> Acetyl-CoA + Hydrogen peroxide + NADH(2-) + NADP(-3) + Timnodonyl-CoA; cis-eicosa-5,8,11,14,17-pentaenoyl CoA in the peroxisome. Beta oxidation of long chain fatty acid, encoded by 100689199 and (103161104 or 100754698) and (100757558 or 100753943 or 100754813) and 100759323.
- CoA + H2O + NAD(1-) + O2 + tetracosatetraenoyl coenzyme A -> Acetyl-CoA + adrenyl CoA; 7Z,10Z,13Z,16Z-docosatetraenoyl CoA + Hydrogen peroxide + H+ + NADH(2-) in the peroxisome. Beta oxidation of long chain fatty acid, encoded by 100689199 and (103161104 or 100754698) and (100757558 or 100753943 or 100754813).
- adrenyl CoA; 7Z,10Z,13Z,16Z-docosatetraenoyl CoA + CoA + H2O + NAD(1-) + O2 -> Acetyl-CoA + Arachidonoyl-CoA(4-); all-cis-5,8,11,14-eicosatetraenoyl-CoA + Hydrogen peroxide + H+ + NADH(2-) in the peroxisome. Beta oxidation of long chain fatty acid, encoded by 100689199 and (103161104 or 100754698) and (100757558 or 100753943 or 100754813).
- CoA + H2O + Hexacosanoyl-CoA (n-C26:0CoA) + NAD(1-) + O2 -> Acetyl-CoA + Hydrogen peroxide + H+ + tetracosanoyl-CoA(4-) + NADH(2-) in the peroxisome. Beta oxidation of long chain fatty acid, encoded by 100689199 and (103161104 or 100754698) and (100757558 or 100753943 or 100754813).
- CoA + H2O + tetracosanoyl-CoA(4-) + NAD(1-) + O2 -> Acetyl-CoA + C22:0 fatty acyl-coa + Hydrogen peroxide + H+ + NADH(2-) in the peroxisome. Beta oxidation of long chain fatty acid, encoded by 100689199 and (103161104 or 100754698) and (100757558 or 100753943 or 100754813).
- C22:0 fatty acyl-coa + CoA + H2O + NAD(1-) + O2 -> Acetyl-CoA + arachidyl coenzyme A + Hydrogen peroxide + H+ + NADH(2-) in the peroxisome. Beta oxidation of long chain fatty acid, encoded by 100689199 and (103161104 or 100754698) and (100757558 or 100753943 or 100754813).
- arachidyl coenzyme A + CoA + H2O + NAD(1-) + O2 -> Acetyl-CoA + Hydrogen peroxide + H+ + NADH(2-) + Stearoyl-CoA (n-C18:0CoA) in the peroxisome. Beta oxidation of long chain fatty acid, encoded by 100689199 and (103161104 or 100754698) and (100757558 or 100753943 or 100754813).
- CoA + H2O + NAD(1-) + O2 + Stearoyl-CoA (n-C18:0CoA) -> Acetyl-CoA + Hydrogen peroxide + H+ + NADH(2-) + Palmitoyl-CoA (n-C16:0CoA) in the peroxisome. Beta oxidation of long chain fatty acid, encoded by 100689199 and (103161104 or 100754698) and (100757558 or 100753943 or 100754813).
- O2 + Palmitoyl-CoA (n-C16:0CoA) -> Hydrogen peroxide + (E)-hexadec-2-enoyl-CoA(4-) in the peroxisome. acyl-CoA oxidase (hexadecanoyl-CoA), peroxisomal, encoded by 100689199.
- CoA + H2O + NAD(1-) + O2 + Palmitoyl-CoA (n-C16:0CoA) -> Acetyl-CoA + Hydrogen peroxide + H+ + NADH(2-) + Tetradecanoyl-CoA (n-C14:0CoA) in the peroxisome. Beta oxidation of long chain fatty acid, encoded by 100689199 and (103161104 or 100754698) and (100757558 or 100753943 or 100754813).
- CoA + H2O + NAD(1-) + O2 + Tetradecanoyl-CoA (n-C14:0CoA) -> Acetyl-CoA + Dodecanoyl-CoA (n-C12:0CoA) + Hydrogen peroxide + H+ + NADH(2-) in the peroxisome. Beta oxidation of long chain fatty acid, encoded by 100689199 and (103161104 or 100754698) and (100757558 or 100753943 or 100754813).
- CoA + Dodecanoyl-CoA (n-C12:0CoA) + H2O + NAD(1-) + O2 -> Acetyl-CoA + Decanoyl-CoA (n-C10:0CoA) + Hydrogen peroxide + H+ + NADH(2-) in the peroxisome. Beta oxidation of long chain fatty acid, encoded by 100689199 and (103161104 or 100754698) and (100757558 or 100753943 or 100754813).
- CoA + Decanoyl-CoA (n-C10:0CoA) + H2O + NAD(1-) + O2 -> Acetyl-CoA + Hydrogen peroxide + H+ + NADH(2-) + Octanoyl-CoA (n-C8:0CoA) in the peroxisome. Beta oxidation of long chain fatty acid, encoded by 100689199 and (103161104 or 100754698) and (100757558 or 100753943 or 100754813).
- Decanoyl-CoA (n-C10:0CoA) + O2 -> trans-Dec-2-enoyl-CoA(4-) + Hydrogen peroxide in the peroxisome. EC:1.3.3.6, no gene assigned.
- trans-Dec-2-enoyl-CoA(4-) + H2O -> (S)-3-hydroxydecanoyl-CoA(4-) in the peroxisome. (S)-Hydroxydecanoyl-CoA hydro-lyase Fatty acid elongation in mitochondria / Fatty acid metabolism EC:4.2.1.17, no gene assigned.
- (S)-3-hydroxydecanoyl-CoA(4-) + NAD(1-) -> 3-oxodecanoyl-CoA(4-) + H+ + NADH(2-) in the peroxisome. (S)-Hydroxydecanoyl-CoA:NAD+ oxidoreductase Fatty acid elongation in mitochondria / Fatty acid metabolism EC:1.1.1.211 EC:1.1.1.35, no gene assigned.
- 3-oxodecanoyl-CoA(4-) + CoA -> Acetyl-CoA + Octanoyl-CoA (n-C8:0CoA) in the peroxisome. acetyl-CoA C-acetyltransferase (octanoyl-CoA), peroxisomal (EC 2.3.1.16, 2.3.1.9), encoded by 100754813 or 100753943.
- L-Carnitine + Palmitoyl-CoA (n-C16:0CoA) <-> CoA + L-palmitoylcarnitine in the peroxisome. Palmitoyl-CoA:L-carnitine O-palmitoyltransferase Fatty acid metabolism EC:2.3.1.21, no gene assigned.
- O-acetylcarnitine + CoA -> Acetyl-CoA + L-Carnitine in the mitochondria. carnitine O-aceyltransferase, mitochondrial (EC 2.3.1.7), encoded by 100762198.
- Electron transfer flavoprotein reduced + ubiquinone-10 -> Electron transfer flavoprotein oxidized + Ubiquinol-10 in the mitochondria. Electron transfer flavoprotein-ubiquinone oxidoreductase, encoded by 100763190.
- octanoyl carnitine + CoA -> L-Carnitine + Octanoyl-CoA (n-C8:0CoA) in the mitochondria. Octanoyl-CoA:L-carnitine O-octanoyltransferase EC:2.3.1.137, encoded by 100766757.
- ATP(4-) + CoA + Hexadecenoate (n-C16:1) -> AMP(2-) + Hexadecenoyl-CoA (n-C16:1CoA) + Diphosphate(3-) in the endoplasmic reticulum. EC:6.2.1.3, no gene assigned.
- L-Carnitine + Hexadecenoyl-CoA (n-C16:1CoA) <-> CoA + Hexadecenoyl carnitine in the endoplasmic reticulum. Palmitoyl-CoA:L-carnitine O-palmitoyltransferase Fatty acid metabolism EC:2.3.1.21, no gene assigned.
- arachidonate + CoA + H+ -> Arachidonoyl-CoA(4-); all-cis-5,8,11,14-eicosatetraenoyl-CoA + H2O in the peroxisome. Palmitoyl-CoA hydrolase Fatty acid elongation in mitochondria EC:3.1.2.22 EC:3.1.2.2, no gene assigned.
- ATP(4-) + CoA + Hexadecanoate (n-C16:0) -> AMP(2-) + Palmitoyl-CoA (n-C16:0CoA) + Diphosphate(3-) in the endoplasmic reticulum. Palmitate:CoA ligase (AMP-forming) Fatty acid metabolism EC:6.2.1.3, no gene assigned.
- L-Carnitine + Palmitoyl-CoA (n-C16:0CoA) <-> CoA + L-palmitoylcarnitine in the endoplasmic reticulum. Palmitoyl-CoA:L-carnitine O-palmitoyltransferase Fatty acid metabolism EC:2.3.1.21, no gene assigned.
- L-Carnitine + Malonyl-CoA <-> Malonyl-Carnitin + CoA in the endoplasmic reticulum. Palmitoyl-CoA:L-carnitine O-palmitoyltransferase Fatty acid metabolism EC:2.3.1.21, no gene assigned.
- Malonyl-Carnitin + CoA -> L-Carnitine + Malonyl-CoA in the peroxisome. Palmitoyl-CoA:L-carnitine O-palmitoyltransferase Fatty acid metabolism EC:2.3.1.21, no gene assigned.
- L-Carnitine + 4,8 dimethylnonanoyl-CoA <-> CoA + 4,8-dimethylnonanoyl carnitine in the peroxisome. carnitine dimethyl nonanoyl transferase, revsible, peroxisomal, encoded by 100750995 or 100762198.
- L-Carnitine + Propanoyl-CoA <-> CoA + propionyl-carnitine in the peroxisome. carnitine O-aceyltransferase, peroxisomal, encoded by 100762198.
- propionyl-carnitine [peroxisome] -> propionyl-carnitine [cytosol]. transport into the cytosol from peroxisome (carnitine), no gene assigned.
- propionyl-carnitine [cytosol] -> propionyl-carnitine [mitochondria]. transport into the mitochondria from cytosol (carnitine), encoded by 100765000.
- CoA + propionyl-carnitine -> L-Carnitine + Propanoyl-CoA in the mitochondria. carnitine O-aceyltransferase, mitochondrial, encoded by 100762198.
- L-Carnitine + linoleic coenzyme A; 9-cis,12-cis-Linoleic CoA -> CoA + Linoleyl carnitine; (9Z,12Z)-9,12-Octadecadienoyl carnitin in the peroxisome. Palmitoyl-CoA:L-carnitine O-palmitoyltransferase Fatty acid metabolism EC:2.3.1.21, no gene assigned.
- H+ + Malonyl-CoA -> Acetyl-CoA + CO2 in the peroxisome. Malonyl-CoA Decarboxylase peroxisomal (EC 4.1.1.9), encoded by 100759191.
- H2O + leukotriene C4(2-) <-> L-glutamate(1-) + leukotriene D4(1-) in the cytosol. (5-Glutamyl)-peptide:amino-acid 5-glutamyltransferase Arachidonic acid metabolism EC:2.3.2.2 (EC 3.4.19.14), no gene assigned.
- 3-hydroxyhexadecanoylcoa + NAD(1-) -> 3-oxopalmitoyl-CoA(4-) + H+ + NADH(2-) in the mitochondria. (S)-3-Hydroxyhexadecanoyl-CoA:NAD+ oxidoreductase Fatty acid elongation in mitochondria / Fatty acid metabolism EC:1.1.1.211 EC:1.1.1.35, no gene assigned.
- 3-oxopalmitoyl-CoA(4-) + CoA -> Acetyl-CoA + Tetradecanoyl-CoA (n-C14:0CoA) in the mitochondria. myristoyl-CoA:acetylCoA C-myristoyltransferase Fatty acid elongation in mitochondria / Fatty acid metabolism EC:2.3.1.16, no gene assigned.
- ATP(4-) + CoA + Hexadecenoate (n-C16:1) -> AMP(2-) + (E)-hexadec-2-enoyl-CoA(4-) + Diphosphate(3-) in the endoplasmic reticulum. EC:6.2.1.3, no gene assigned.
- ATP(4-) + CoA + Hexadecenoate (n-C16:1) -> AMP(2-) + (E)-hexadec-2-enoyl-CoA(4-) + Diphosphate(3-) in the cytosol. EC:6.2.1.3, no gene assigned.
- ATP(4-) + CoA + octadecenoate (n-C18:1); cis-9-Octadecenoate -> AMP(2-) + 9-octadecenoyl-CoA; cis-9-Octadecenoyl-CoA + Diphosphate(3-) in the endoplasmic reticulum. EC:6.2.1.3, no gene assigned.
- ATP(4-) + CoA + linoleate -> AMP(2-) + linoleic coenzyme A; 9-cis,12-cis-Linoleic CoA + Diphosphate(3-) in the endoplasmic reticulum. EC:6.2.1.3, no gene assigned.
- L-Carnitine + linoleic coenzyme A; 9-cis,12-cis-Linoleic CoA <-> CoA + Linoleyl carnitine; (9Z,12Z)-9,12-Octadecadienoyl carnitin in the endoplasmic reticulum. Palmitoyl-CoA:L-carnitine O-palmitoyltransferase Fatty acid metabolism EC:2.3.1.21, no gene assigned.
- ATP(4-) + CoA + alpha-linolenate -> AMP(2-) + Gamma-linolenoyl-CoA(4-); (6Z,9Z,12Z)-Octadecatrienoyl CoA + Diphosphate(3-) in the endoplasmic reticulum. EC:6.2.1.3, no gene assigned.
- ATP(4-) + CoA + gamma-linolenate -> AMP(2-) + Gamma-linolenoyl-CoA(4-); (6Z,9Z,12Z)-Octadecatrienoyl CoA + Diphosphate(3-) in the endoplasmic reticulum. EC:6.2.1.3, no gene assigned.
- arachidonate + ATP(4-) + CoA -> AMP(2-) + Arachidonoyl-CoA(4-); all-cis-5,8,11,14-eicosatetraenoyl-CoA + Diphosphate(3-) in the endoplasmic reticulum. EC:6.2.1.3 (EC 6.2.1.15), no gene assigned.
- Arachidonoyl-CoA(4-); all-cis-5,8,11,14-eicosatetraenoyl-CoA + L-Carnitine <-> C20:4 carnitine + CoA in the endoplasmic reticulum. Palmitoyl-CoA:L-carnitine O-palmitoyltransferase Fatty acid metabolism EC:2.3.1.21, no gene assigned.
- H2O + phytanoyl-CoA(4-) -> CoA + H+ + phytanate in the peroxisome. peroxisomal acyl-CoA thioesterase, encoded by 100761464 or 100773433.
- ATP(4-) + CoA + phytanate -> AMP(2-) + phytanoyl-CoA(4-) + Diphosphate(3-) in the peroxisome. phyt fatty acid activation (EC 6.2.1.24), no gene assigned.